One subsystem of SRR9222209.asm1 (Gibbons-Lab/2021_microbiome_course_data), a genome-scale metabolic model of an organism or community that the file does not name: 23 reactions and 1 gene.
The model file names no subsystems; reactions are grouped by the subsystem or pathway that their identifiers have in BiGG, VMH, KEGG or MetaCyc, so a group may be only a fragment of its pathway.

- 3 Hydroxy 4Z decenic acid + ATP + Coenzyme A -> 3 Hydroxy 4Z decenoyl CoA + AMP + Diphosphate in the cytosol. R 3 Hydroxyacid Acyl CoA Synthetase  C101, no gene assigned.
- 3 Hydroxy 4Z decenoyl CoA <-> 2 trans 4 cis decadienoyl CoA + H2O in the cytosol. 3 hydroxyacyl Coa dehydratase   R  3 hydroxy  4Z  decenyl CoA, no gene assigned.
- 3-Oxodecanoyl-CoA + H+ + Nicotinamide adenine dinucleotide phosphate - reduced <-> (R)-Hydroxydecanoyl-CoA + Nicotinamide adenine dinucleotide phosphate in the cytosol. 3R  3 Hydroxyacyl CoANADP oxidoreductase (EC 1.1.1.36), encoded by k141_111_10.
- 3-Oxododecanoyl-CoA + H+ + Nicotinamide adenine dinucleotide phosphate - reduced <-> (R)-3-Hydroxydodecanoyl-CoA + Nicotinamide adenine dinucleotide phosphate in the cytosol. R  Hydroxyacyl CoANADP oxidoreductase, encoded by k141_111_10.
- 3 oxo 5Z dodedecenyl CoA + H+ + Nicotinamide adenine dinucleotide phosphate - reduced <-> (R)-Hydroxydodecanoyl-5-en-CoA + Nicotinamide adenine dinucleotide phosphate in the cytosol. R  Hydroxyacyl CoANADP oxidoreductase, encoded by k141_111_10.
- 3 oxo 6Z dodedecenyl CoA + H+ + Nicotinamide adenine dinucleotide phosphate - reduced <-> 3 hydroxy 6Z dodedecenyl CoA + Nicotinamide adenine dinucleotide phosphate in the cytosol. R  Hydroxyacyl CoANADP oxidoreductase, encoded by k141_111_10.
- 3-Oxotetradecanoyl-CoA + H+ + Nicotinamide adenine dinucleotide phosphate - reduced <-> (R)-3-hydroxytetradecanoyl-coa + Nicotinamide adenine dinucleotide phosphate in the cytosol. 3R  3 Hydroxyacyl CoANADP oxidoreductase (EC 1.1.1.36), encoded by k141_111_10.
- 3 oxo 5Z tetradecenyl CoA + H+ + Nicotinamide adenine dinucleotide phosphate - reduced <-> 3 hydroxy 5Z tetradecenyl CoA + Nicotinamide adenine dinucleotide phosphate in the cytosol. R  Hydroxyacyl CoANADP oxidoreductase, encoded by k141_111_10.
- 3 oxo 7Z tetradecenyl CoA + H+ + Nicotinamide adenine dinucleotide phosphate - reduced <-> (R)-3-hydroxy-cis-myristol-7-eoyl-CoA + Nicotinamide adenine dinucleotide phosphate in the cytosol. R  Hydroxyacyl CoANADP oxidoreductase, encoded by k141_111_10.
- 3 oxo 5Z 8Z tetradec dienyl CoA + H+ + Nicotinamide adenine dinucleotide phosphate - reduced <-> 3 hydroxy 5Z 8Z tetradecedienyl CoA + Nicotinamide adenine dinucleotide phosphate in the cytosol. R  Hydroxyacyl CoANADP oxidoreductase, encoded by k141_111_10.
- 3-Oxohexanoyl-CoA + H+ + Nicotinamide adenine dinucleotide phosphate - reduced <-> (R)-Hydroxyhexanoyl-CoA + Nicotinamide adenine dinucleotide phosphate in the cytosol. 3R  3 Hydroxyacyl CoANADP oxidoreductase (EC 1.1.1.36), encoded by k141_111_10.
- (R)-Hydroxyhexanoyl-CoA <-> H2O + Trans-Hex-2-enoyl-CoA in the cytosol. 3 hydroxyacyl Coa dehydratase   3R  3 hydroxyhexanoyl CoA, no gene assigned.
- 3 oxoheptanoyl CoA + H+ + Nicotinamide adenine dinucleotide phosphate - reduced <-> 3 Hydroxyheptanoyl CoA + Nicotinamide adenine dinucleotide phosphate in the cytosol. 3R  3 Hydroxyacyl CoANADP oxidoreductase, encoded by k141_111_10.
- 3-Oxooctanoyl-CoA + H+ + Nicotinamide adenine dinucleotide phosphate - reduced <-> (R)-Hydroxyoctanoyl-CoA + Nicotinamide adenine dinucleotide phosphate in the cytosol. 3R  3 Hydroxyacyl CoANADP oxidoreductase (EC 1.1.1.36), encoded by k141_111_10.
- 3 Oxononanoyl CoA + H+ + Nicotinamide adenine dinucleotide phosphate - reduced <-> 3 Hydroxynonanoyl CoA + Nicotinamide adenine dinucleotide phosphate in the cytosol. 3R  3 Hydroxyacyl CoANADP oxidoreductase, encoded by k141_111_10.
- 3 Oxophenyldecanoyl CoA + H+ + Nicotinamide adenine dinucleotide phosphate - reduced <-> 3 Hydroxyphenyldecanoyl CoA + Nicotinamide adenine dinucleotide phosphate in the cytosol. R  Hydroxyacyl CoANADP oxidoreductase, encoded by k141_111_10.
- 3 Oxophenylbutanoyl CoA + H+ + Nicotinamide adenine dinucleotide phosphate - reduced <-> 3 Hydroxyphenylbutanoyl CoA + Nicotinamide adenine dinucleotide phosphate in the cytosol. R  Hydroxyacyl CoANADP oxidoreductase, encoded by k141_111_10.
- 3 Oxophenylpentanoyl CoA + H+ + Nicotinamide adenine dinucleotide phosphate - reduced <-> 3 Hydroxyphenylpentanoyl CoA + Nicotinamide adenine dinucleotide phosphate in the cytosol. R  Hydroxyacyl CoANADP oxidoreductase, encoded by k141_111_10.
- 3 Oxophenylhexanoyl CoA + H+ + Nicotinamide adenine dinucleotide phosphate - reduced <-> 3 Hydroxyphenylhexanoyl CoA + Nicotinamide adenine dinucleotide phosphate in the cytosol. R  Hydroxyacyl CoANADP oxidoreductase, encoded by k141_111_10.
- 3 Oxophenylheptanoyl CoA + H+ + Nicotinamide adenine dinucleotide phosphate - reduced <-> 3 Hydroxyphenylheptanoyl CoA + Nicotinamide adenine dinucleotide phosphate in the cytosol. R  Hydroxyacyl CoANADP oxidoreductase, encoded by k141_111_10.
- 3 Oxophenyloctanoyl CoA + H+ + Nicotinamide adenine dinucleotide phosphate - reduced <-> 3 Hydroxyphenyloctanoyl CoA + Nicotinamide adenine dinucleotide phosphate in the cytosol. R  Hydroxyacyl CoANADP oxidoreductase, encoded by k141_111_10.
- 3 Oxophenylnonanoyl CoA + H+ + Nicotinamide adenine dinucleotide phosphate - reduced <-> 3 Hydroxyphenylnonanoyl CoA + Nicotinamide adenine dinucleotide phosphate in the cytosol. R  Hydroxyacyl CoANADP oxidoreductase, encoded by k141_111_10.
- 3 Oxo 6 acetylthiohexanoyl CoA + H+ + Nicotinamide adenine dinucleotide phosphate - reduced <-> 3 Hydroxy 6 acetylthiohexanoyl CoA + Nicotinamide adenine dinucleotide phosphate in the cytosol. R  Hydroxyacyl CoANADP oxidoreductase, encoded by k141_111_10.

Subsystem: PHAs Metabolism